AGORA2 Escherichia coli UMNF18: Peptide metabolism
Organism: Escherichia coli UMNF18
18 reactions and 8 genes.

1. Hydrolysis of L-alanyl-L-aspartate (ALAASP1c), EC 3.4.11.23
   L-alanyl-L-aspartate + Water <-> L-alanine + L-aspartate  (cytosol)
   Genes: UMNF18_RS25175 or UMNF18_RS02430 or UMNF18_RS12395 or UMNF18_RS21255 or UMNF18_RS24795 or UMNF18_RS21910 or UMNF18_RS11745 or (UMNF18_RS21910 or UMNF18_RS02030)

2. Hydrolysis of L-alanyl-L-glutamine (ALAGLN1c), EC 3.4.11.23
   L-alanyl-L-glutamine + Water <-> L-alanine + L-glutamine  (cytosol)
   Genes: UMNF18_RS25175 or UMNF18_RS02430 or UMNF18_RS12395 or UMNF18_RS21255 or UMNF18_RS24795 or UMNF18_RS21910 or UMNF18_RS11745 or (UMNF18_RS02030 or UMNF18_RS21910)

3. Hydrolysis of L-alanyl-L-glutamate (ALAGLU1c), EC 3.4.11.23
   L-alanyl-L-glutamate + Water <-> L-alanine + L-glutamate  (cytosol)
   Genes: UMNF18_RS25175 or UMNF18_RS02430 or UMNF18_RS12395 or UMNF18_RS21255 or UMNF18_RS24795 or UMNF18_RS21910 or UMNF18_RS11745 or (UMNF18_RS21910 or UMNF18_RS02030)

4. Hydrolysis of L-alanylglycine (ALAGLY1c), EC 3.4.11.23
   L-alanylglycine + Water <-> L-alanine + Glycine  (cytosol)
   Genes: UMNF18_RS25175 or UMNF18_RS02430 or UMNF18_RS12395 or UMNF18_RS21255 or UMNF18_RS24795 or UMNF18_RS21910 or UMNF18_RS11745 or (UMNF18_RS02030 or UMNF18_RS21910)

5. Hydrolysis of L-alanyl-L-histidine (ALAHIS1c), EC 3.4.11.23
   L-alanyl-L-histidine + Water <-> L-alanine + L-histidine  (cytosol)
   Genes: UMNF18_RS25175 or UMNF18_RS02430 or UMNF18_RS12395 or UMNF18_RS21255 or UMNF18_RS24795 or UMNF18_RS21910 or UMNF18_RS11745 or (UMNF18_RS21910 or UMNF18_RS02030)

6. Hydrolysis of L-alanyl-L-leucine (ALALEU1c), EC 3.4.11.23
   L-alanyl-L-leucine + Water <-> L-alanine + L-leucine  (cytosol)
   Genes: UMNF18_RS25175 or UMNF18_RS02430 or UMNF18_RS12395 or UMNF18_RS21255 or UMNF18_RS24795 or UMNF18_RS21910 or UMNF18_RS11745 or (UMNF18_RS02030 or UMNF18_RS21910)

7. Hydrolysis of L-alanyl-L-threonine (ALATHR1c), EC 3.4.11.23
   L-alanyl-L-threonine + Water <-> L-alanine + L-threonine  (cytosol)
   Genes: UMNF18_RS25175 or UMNF18_RS02430 or UMNF18_RS12395 or UMNF18_RS21255 or UMNF18_RS24795 or UMNF18_RS21910 or UMNF18_RS11745 or (UMNF18_RS02030 or UMNF18_RS21910)

8. Hydrolysis of L-methionyl-L-alanine (METALA1c), EC 3.4.11.23
   Water + L-methionyl-L-alanine <-> L-alanine + L-methionine  (cytosol)
   Genes: UMNF18_RS25175 or UMNF18_RS02430 or UMNF18_RS12395 or UMNF18_RS21255 or UMNF18_RS24795 or UMNF18_RS21910 or UMNF18_RS11745 or (UMNF18_RS21910 or UMNF18_RS02030)

9. Hydrolysis of Glycyl-L-methionine (GLYMET1c), EC 3.4.11.23
   Glycyl-L-methionine + Water <-> Glycine + L-methionine  (cytosol)
   Genes: UMNF18_RS25175 or UMNF18_RS02430 or UMNF18_RS12395 or UMNF18_RS21255 or UMNF18_RS24795 or UMNF18_RS21910 or UMNF18_RS11745 or (UMNF18_RS02030 or UMNF18_RS21910)

10. Hydrolysis of Glycyl-L-asparagine (GLYASN1c), EC 3.4.11.23
   Glycyl-L-asparagine + Water <-> L-asparagine + Glycine  (cytosol)
   Genes: UMNF18_RS25175 or UMNF18_RS02430 or UMNF18_RS12395 or UMNF18_RS21255 or UMNF18_RS24795 or UMNF18_RS21910 or UMNF18_RS11745 or (UMNF18_RS21910 or UMNF18_RS02030)

11. Hydrolysis of Glycyl-L-aspartate (GLYASP1c), EC 3.4.11.23
   Glycyl-L-aspartate + Water <-> L-aspartate + Glycine  (cytosol)
   Genes: UMNF18_RS25175 or UMNF18_RS02430 or UMNF18_RS12395 or UMNF18_RS21255 or UMNF18_RS24795 or UMNF18_RS21910 or UMNF18_RS11745 or (UMNF18_RS02030 or UMNF18_RS21910)

12. Hydrolysis of Glycyl-L-glutamine (GLYGLN1c), EC 3.4.11.23
   Glycyl-L-glutamine + Water <-> L-glutamine + Glycine  (cytosol)
   Genes: UMNF18_RS25175 or UMNF18_RS02430 or UMNF18_RS12395 or UMNF18_RS21255 or UMNF18_RS24795 or UMNF18_RS21910 or UMNF18_RS11745 or (UMNF18_RS02030 or UMNF18_RS21910)

13. Hydrolysis of Glycyl-L-glutamate (GLYGLU1c), EC 3.4.11.23
   Glycyl-L-glutamate + Water <-> L-glutamate + Glycine  (cytosol)
   Genes: UMNF18_RS25175 or UMNF18_RS02430 or UMNF18_RS12395 or UMNF18_RS21255 or UMNF18_RS24795 or UMNF18_RS21910 or UMNF18_RS11745 or (UMNF18_RS02030 or UMNF18_RS21910)

14. Hydrolysis of Glycylleucine (GLYLEUHYDROc), EC 3.4.11.2
   Glycylleucine + Water <-> Glycine + L-leucine  (cytosol)
   Genes: UMNF18_RS25175 or UMNF18_RS02430 or UMNF18_RS12395 or UMNF18_RS21255 or UMNF18_RS24795 or UMNF18_RS21910 or UMNF18_RS11745 or (UMNF18_RS02030 or UMNF18_RS21910)

15. Hydrolysis of Glycylphenylalanine (GLYPHEHYc), EC 3.4.11.2
   Glycylphenylalanine + Water <-> Glycine + L-phenylalanine  (cytosol)
   Genes: UMNF18_RS25175 or UMNF18_RS02430 or UMNF18_RS12395 or UMNF18_RS21255 or UMNF18_RS24795 or UMNF18_RS21910 or UMNF18_RS11745 or (UMNF18_RS21910 or UMNF18_RS02030)

16. Hydrolysis of Prolylglycine (GLYPROPRO1c), EC 3.4.13.18
   Glycylproline + Water <-> Glycine + L-proline  (cytosol)
   Genes: UMNF18_RS25175 or UMNF18_RS02430 or UMNF18_RS12395 or UMNF18_RS21255 or UMNF18_RS24795 or UMNF18_RS21910 or UMNF18_RS11745 or (UMNF18_RS02030 or UMNF18_RS21910)

17. Hydrolysis of Glycyl-L-tyrosine (GLYTYR1c), EC 3.4.11.23
   Glycyl-L-tyrosine + Water <-> Glycine + L-tyrosine  (cytosol)
   Genes: UMNF18_RS25175 or UMNF18_RS02430 or UMNF18_RS12395 or UMNF18_RS21255 or UMNF18_RS24795 or UMNF18_RS21910 or UMNF18_RS11745 or (UMNF18_RS02030 or UMNF18_RS21910)

18. Gly-Cys aminopeptidase (AMPTASEGC)
   Gly-Cys + Water -> L-cysteine + Glycine  (cytosol)
   Genes: UMNF18_RS25175 or UMNF18_RS02430 or UMNF18_RS12395 or UMNF18_RS21255 or UMNF18_RS24795 or UMNF18_RS21910 or UMNF18_RS11745 or (UMNF18_RS21910 or UMNF18_RS02030)